Methionine Metabolism in Escherichia coli (genome 562.45705)
Subsystem of BiGGr 562_45705, a genome-scale metabolic model of Escherichia coli (genome 562.45705). It holds 19 reactions and 19 genes.
The model file names no subsystems; reactions are grouped by the subsystem or pathway that their identifiers have in BiGG, VMH, KEGG or MetaCyc, so a group may be only a fragment of its pathway.

reaction | equation | compartment | EC | gene rule | PMID
homoserine O-succinyltransferase | L-homoserine + succinyl-CoA(5-) → coenzyme A(4-) + O-succinyl-L-homoserinate(1-) | cytosol | 2.3.1.46 | OOMANIEK_00809 | -
L-amino acid N-acyltransferase | acetyl-CoA(4-) + L-methionine ⇌ N-acetyl-L-methionine(1-) + coenzyme A(4-) + hydron | cytosol | - | OOMANIEK_03222 | -
3-hydroxy-2,4-pentadione 5-phosphate thiolase | 3-hydroxy-5-phosphonooxypentane-2,4-dione + coenzyme A(4-) → acetyl-CoA(4-) + glycerone phosphate(2-) | cytosol | - | OOMANIEK_03146 | -
O-succinylhomoserine lyase (L-cysteine) | L-cysteine zwitterion + O-succinyl-L-homoserinate(1-) → L-cystathionine + hydron + succinate(2-) | cytosol | 2.5.1.48 | OOMANIEK_00316 | -
cystathionine b-lyase | L-cystathionine + H2O → L-homocysteine zwitterion + ammonium + pyruvate | cytosol | 4.4.1.8 | OOMANIEK_05080 or OOMANIEK_03399 | -
Methionine synthase | 5-Methyltetrahydrofolate + L-homocysteine zwitterion → hydron + L-methionine + (6S)-5,6,7,8-tetrahydrofolate(2-) | cytosol | - | OOMANIEK_00816 or OOMANIEK_00440 | -
methionine adenosyltransferase | ATP(4-) + H2O + L-methionine → (S)-S-adenosyl-L-methionine + phosphate + diphosphate(3-) | cytosol | 2.5.1.6 | OOMANIEK_05006 | -
homocysteine S-methyltransferase | (S)-S-adenosyl-L-methionine + L-homocysteine zwitterion → S-adenosyl-L-homocysteine zwitterion + hydron + L-methionine | cytosol | 2.1.1, 2.1.1.10 | GAP | -
S-adenosylhomocysteine nucleosidase | S-adenosyl-L-homocysteine zwitterion + H2O → adenine + S-(5-deoxy-D-ribos-5-yl)-L-homocysteine | cytosol | 3.2.2.9 | OOMANIEK_01474 | -
S-ribosylhomocysteine cleavage enzyme | S-(5-deoxy-D-ribos-5-yl)-L-homocysteine → (S)-4,5-dihydroxypentane-2,3-dione + L-homocysteine zwitterion | cytosol | 4.4.1.21 | OOMANIEK_04713 | -
autoinducer-2 kinase | ATP(4-) + (S)-4,5-dihydroxypentane-2,3-dione → ADP(3-) + (2S)-2-hydroxy-3,4-diketopentyl phosphate(2-) + hydron | cytosol | - | OOMANIEK_03152 | -
Phospho-AI-2 isomerase | (2S)-2-hydroxy-3,4-diketopentyl phosphate(2-) → 3-hydroxy-5-phosphonooxypentane-2,4-dione | cytosol | - | GAP | -
4,5-dihydroxy-2,3-pentanedione cyclization (spontaneous) | (S)-4,5-dihydroxypentane-2,3-dione → (2R,4S)-2-methyl-2,4-dihydroxydihydrofuran-3-one | cytosol | - | none (spontaneous) | -
(2R,4S)-2-methyl-2,3,3,4-tetrahydroxytetrahydrofuran synthesis (spontaneous) | H2O + (2R,4S)-2-methyl-2,4-dihydroxydihydrofuran-3-one → (2R,4S)-2-methyltetrahydrofuran-2,3,3,4-tetrol | cytosol | - | none (spontaneous) | -
Homocysteine Methyltransferase | L-homocysteine zwitterion + S-methyl-L-methionine → hydron + 2 L-methionine | cytosol | 2.1.1.10 | GAP | -
methionine oxidation (spontaneous) | hydrogen peroxide + L-methionine → H2O + L-methionine (S)-S-oxide | cytosol | - | none (spontaneous) | -
L-methionine-S-oxide reductase | Reduced thioredoxin + L-methionine (S)-S-oxide → Oxidized thioredoxin + H2O + L-methionine | cytosol | - | (OOMANIEK_04629 and OOMANIEK_01095) or (OOMANIEK_00494 and OOMANIEK_01095) or (OOMANIEK_00728 and OOMANIEK_04629) or (OOMANIEK_00728 and OOMANIEK_00494) | -
methionine oxidation 2 (spontaneous) | hydrogen peroxide + L-methionine → H2O + L-methionine (R)-S-oxide | cytosol | - | none (spontaneous) | -
L-methionine-R-sulfoxide reductase | Reduced thioredoxin + L-methionine (R)-S-oxide → Oxidized thioredoxin + H2O + L-methionine | cytosol | - | (OOMANIEK_04629 and OOMANIEK_03551) or (OOMANIEK_00494 and OOMANIEK_03551) or (OOMANIEK_03606 and OOMANIEK_00494) or (OOMANIEK_03606 and OOMANIEK_04629) | -

Genes: OOMANIEK_00809, OOMANIEK_04713, OOMANIEK_05006, OOMANIEK_01474, OOMANIEK_05080, OOMANIEK_03399, OOMANIEK_00316, OOMANIEK_00816, OOMANIEK_00440, OOMANIEK_04629, OOMANIEK_01095, OOMANIEK_00494, OOMANIEK_00728, OOMANIEK_03551, OOMANIEK_03606, OOMANIEK_03152, OOMANIEK_03222, OOMANIEK_03146, GAP